Reactions with no subsystem in Helicobacter pylori PeCan18
Subsystem of AGORA2 Helicobacter pylori PeCan18, a genome-scale metabolic model of Helicobacter pylori PeCan18, version 2.01. It holds 1 reaction.

reaction | equation | compartment | EC | gene rule | PMID
bio1 | 0.0030965 10-Formyltetrahydrofolate + 0.0030965 2-Demethylmenaquinone 8 + 0.0030965 5-Methyltetrahydrofolate + 0.0030965 acyl carrier protein + 0.025011 Peptidoglycan polymer (n subunits) + 0.0030965 Adenosylcobalamin + 0.42793 L-alanine + 0.0030965 S-Adenosyl-L-methionine + 0.2467 L-arginine + 0.20083 L-asparagine + 0.20083 L-aspartate + 40.1102 ATP + 0.0030965 calcium(2+) + 0.0030965 Chloride + 0.010648 cardiolipin (tetraoctadecanoyl, n-C18:0) + 0.010648 cardiolipin (14-methyl-hexadecanoyl, anteiso-C17) + 0.010648 cardiolipin (15-methyl-hexadecanoyl, iso-C17) + 0.0030965 CoA + 0.0030965 Co2+ + 0.025011 core oligosaccharide lipid A + 0.084104 CTP + 0.0030965 Cu2+ + 0.076147 L-cysteine + 0.019547 dATP + 0.012497 dCTP + 0.012497 dGTP + DNA replication + 0.02504 dTDP-L-rhamnose + 0.019547 dTTP + 0.0030965 FAD + 0.0030965 Fe2+ + 0.0030965 Fe3+ + 0.21909 L-glutamine + 0.21909 L-glutamate + 0.50987 Glycine + 0.0030965 Reduced glutathione + 0.13541 GTP + 35.5403 H2O + 0.079264 L-histidine + 0.2418 L-isoleucine + 0.0030965 potassium + 0.02504 KDO(2)-lipid IV(A) with laurate + 0.37539 L-leucine + 0.28544 L-lysine + 0.1278 L-methionine + 0.0030965 magnesium + 0.0030965 Mn2+ + 0.0030965 Menaquinone 8 + 0.0030965 NAD+ + 0.0030965 NADP+ + 0.010648 phosphatidylethanolamine (dioctadecanoyl, n-C18:0) + 0.010648 Phosphatidylethanolamine (14-methyl-hexadecanoyl, anteiso-C17) + 0.010648 Phosphatidylethanolamine (15-methyl-hexadecanoyl, iso-C17) + 0.010648 Phosphatidylglycerol (dioctadecanoyl, n-C18:0) + 0.010648 Phosphatidylglycerol (14-methyl-hexadecanoyl, anteiso-C17) + 0.010648 Phosphatidylglycerol (15-methyl-hexadecanoyl, iso-C17) + 0.15452 L-phenylalanine + 0.0030965 Protoheme + 0.18435 L-proline + Protein biosynthesis + 0.0030965 Putrescine + 0.0030965 Pyridoxal 5-phosphate + 0.0030965 Ubiquinone-8 + 0.0030965 Riboflavin + RNA transcription + 0.17946 L-serine + 0.0030965 Siroheme + 0.0030965 sulfate + 0.0030965 Spermidine + 0.0030965 5,6,7,8-Tetrahydrofolate + 0.0030965 Thiamine diphosphate + 0.21107 L-threonine + 0.047202 L-tryptophan + 0.12068 L-tyrosine + 0.025011 Undecaprenyl diphosphate + 0.090832 UTP + 0.35223 L-valine + 0.0030965 Zinc → 0.025011 Peptidoglycan polymer (n-1 subunits) + 40 ADP + 0.0030965 apoprotein + Produced biomass + 0.0030965 Cobinamide + 0.0030965 5,6-Dimethylbenzimidazole + 40 H+ + 39.9969 phosphate + 0.48461 Diphosphate | cytoplasm | - | - | -